blankName (saracardoso/Metabolic_Models): Carnitine shuttle (peroxisomal)
Organism: Homo sapiens
8 reactions and 7 genes.

reaction | equation | compartment | EC | gene rule | PMID
MAR03027 | L-carnitine [cytosol] + malonyl-carnitin [peroxisome] ⇌ L-carnitine [peroxisome] + malonyl-carnitin [cytosol] | several | - | - | 14598172, 18406340, 6361812, 8132483, 1735445, 1988962, 2351134, 2355017, 7892212
MAR03028 | CoA + malonyl-carnitin ⇌ L-carnitine + malonyl-CoA | peroxisome | 2.3.1.21 | CPT1A or CPT1C or CPT1B | 1735445, 1988962, 2355017, 6361812, 7892212
MAR03033 | L-carnitine [cytosol] + L-octanoylcarnitine [peroxisome] ⇌ L-carnitine [peroxisome] + L-octanoylcarnitine [cytosol] | several | - | SLC25A20 or SLC25A29 | 14598172, 18406340, 6361812, 8132483, 1735445, 1988962, 2351134, 2355017, 7892212
MAR03034 | CoA + L-octanoylcarnitine ⇌ L-carnitine + octanoyl-CoA | peroxisome | 2.3.1.137 | CROT | 1735445, 1988962, 2355017, 6361812, 7892212
MAR03035 | L-carnitine [cytosol] + O-propanoylcarnitine [peroxisome] ⇌ L-carnitine [peroxisome] + O-propanoylcarnitine [cytosol] | several | - | SLC25A20 or SLC25A29 | -
MAR03037 | CoA + O-propanoylcarnitine ⇌ L-carnitine + propanoyl-CoA | peroxisome | 2.3.1.137 | CRAT | 2351134, 12562770
MAR03029 | L-carnitine [cytosol] + O-acetylcarnitine [peroxisome] → L-carnitine [peroxisome] + O-acetylcarnitine [cytosol] | several | - | CRAT | 14598172, 1735445, 18406340, 1988962, 2351134, 2355017, 6361812, 7892212, 8132483 Closed in the default model.
MAR03030 | CoA + O-acetylcarnitine → acetyl-CoA + L-carnitine | peroxisome | 2.3.1.7 | CRAT | 2351134, 12562770, 14598172, 2351134, 6361812, 8132483 Closed in the default model.

Genes: CPT1A, CPT1C, CPT1B, CRAT, SLC25A20, SLC25A29, CROT